Methylglyoxal Metabolism in an organism or community that the file does not name
Subsystem of SRR9274983.asm1 (Gibbons-Lab/2021_microbiome_course_data), a genome-scale metabolic model of an organism or community that the file does not name. It holds 4 reactions and 7 genes.
The model file names no subsystems; reactions are grouped by the subsystem or pathway that their identifiers have in BiGG, VMH, KEGG or MetaCyc, so a group may be only a fragment of its pathway.

- Dihydroxyacetone phosphate → Methylglyoxal + Phosphate in the cytosol. Methylglyoxal synthase (EC 4.2.3.3), encoded by k141_162_3 (can also be spontaneous).
- H+ + Methylglyoxal + Nicotinamide adenine dinucleotide phosphate - reduced → Acetol cytosol + Nicotinamide adenine dinucleotide phosphate in the cytosol. Aldose reductase (methylglyoxal) (EC 1.1.1.-), encoded by k141_156_1 or k141_156_34 or k141_4_40 or k141_81_14.
- H+ + Methylglyoxal + Nicotinamide adenine dinucleotide - reduced → D-Lactaldehyde + Nicotinamide adenine dinucleotide in the cytosol. D-Lactaldehyde:NAD+ 1-oxidoreductase (EC 1.1.1.78, 1.1.1.79), encoded by k141_108_15 or k141_4_40 or k141_81_14.
- H+ + D-Lactaldehyde + Nicotinamide adenine dinucleotide - reduced ⇌ (R)-Propane-1,2-diol + Nicotinamide adenine dinucleotide in the cytosol. Lacaldehyde reductase (R-propane-1,2-diol forming) (EC 1.1.1.77), encoded by k141_173_25 or k141_4_40.

Genes: k141_156_1, k141_156_34, k141_4_40, k141_81_14, k141_108_15, k141_173_25, k141_162_3